metaCycRxns (SysBioChalmers/RAVEN): 4-aminophenol degradation
Organism: an organism or community that the file does not name
4 reactions.

1. benzene-1,4-diol synthase
   p-Aminophenol + H+ + H2O -> NH3 + Quinol

2. 1,2,4-benzenetriol synthase
   Quinol -> Hydroxyquinol

3. Benzene-1,2,4-triol:oxygen 1,2-oxidoreductase (decyclizing), EC 1.13.11.37
   Hydroxyquinol + O2 -> Maleylacetate + 2 H+

4. 3-oxoadipate:NAD+ oxidoreductase, EC 1.3.1.32
   Maleylacetate + NADH-P-OR-NOP + H+ -> 3-Oxoadipate + NAD(P)+